. (ModelSEED/MicrobiomeNotebooks): Lipopolysaccharide biosynthesis
Organism: Veillonella dispar ATCC 17748
18 reactions and 17 genes.
The model file names no subsystems; reactions are grouped by the subsystem or pathway that their identifiers have in BiGG, VMH, KEGG or MetaCyc, so a group may be only a fragment of its pathway.

1. phosphoenolpyruvate:D-arabinose-5-phosphate C-(1-carboxyvinyl)transferase (phosphate-hydrolysing, 2-carboxy-2-oxoethyl-forming), EC 2.5.1.55, 4.1.2.16
   H2O + Phosphoenolpyruvate + D-Arabinose5-phosphate -> Phosphate + 3-Deoxy-D-manno-octulosonate8-phosphate  (cytosol)
   Genes: NBPJEL_06910

2. 3-Deoxy-D-manno-octulosonate-8-phosphate 8-phosphohydrolase, EC 3.1.3.45
   H2O + 3-Deoxy-D-manno-octulosonate8-phosphate -> Phosphate + KDO  (cytosol)
   Genes: NBPJEL_06900

3. CTP:3-deoxy-D-manno-octulosonate cytidylyltransferase, EC 2.7.7.38
   CTP + KDO -> PPi + H+ + CMP-KDO  (cytosol)
   Genes: NBPJEL_06915

4. CMP-3-deoxy-D-manno-oct-2-ulosonate:(KDO)-lipid IVA 3-deoxy-D-manno-oct-2-ulosonate transferase, EC 2.4.99.13
   CMP-KDO + KDO-lipid IV(A) <-> CMP + H+ + kdo2-lipid iva  (cytosol)
   Genes: NBPJEL_06925

5. Endotoxin Synthesis (lauroyl transferase), EC 2.3.1.-, 2.3.1.241
   kdo2-lipid iva + Dodecanoyl-ACP -> Lauroyl-KDO2-lipid IV(A) + ACP  (cytosol)
   Genes: NBPJEL_06895 or NBPJEL_06960 or NBPJEL_06895 or NBPJEL_06960

6. CMP-3-deoxy-D-manno-oct-2-ulosonate:lipid IVA 3-deoxy-D-manno-oct-2-ulosonate transferase, EC 2.4.99.12
   CMP-KDO + Lipid IV(A) <-> CMP + H+ + KDO-lipid IV(A)  (cytosol)
   Genes: NBPJEL_06925

7. D-glycero-beta-D-manno-heptose-7-phosphate aldose-ketose-isomerase, EC 5.3.1.28
   Sedoheptulose7-phosphate <-> D-Glycero-D-manno-heptose7-phosphate  (cytosol)
   Genes: NBPJEL_05890

8. ATP:D-glycero-beta-D-manno-heptose 7-phosphate 1-phosphotransferase, EC 2.7.1.167
   ATP + D-Glycero-D-manno-heptose7-phosphate -> ADP + H+ + D-Glycero-D-manno-heptose1-7-bisphosphate  (cytosol)
   Genes: NBPJEL_05885 or NBPJEL_05885

9. D-glycero-beta-D-manno-heptose 1,7-bisphosphate 7-phosphohydrolase, EC 3.1.3.82
   H2O + D-Glycero-D-manno-heptose1-7-bisphosphate -> Phosphate + D-Glycero-D-manno-heptose1-phosphate  (cytosol)
   Genes: NBPJEL_05875

10. ATP:D-glycero-beta-D-manno-heptose 1-phosphate adenylyltransferase, EC 2.7.7.70
   ATP + D-Glycero-D-manno-heptose1-phosphate -> PPi + ADP-D-glycero-D-manno-heptose  (cytosol)
   Genes: NBPJEL_05885 or NBPJEL_05885

11. ADP-D-glycero-D-manno-heptose 6-epimerase, EC 5.1.3.20
   ADP-D-glycero-D-manno-heptose <-> ADP-L-glycero-D-manno-heptose  (cytosol)
   Genes: NBPJEL_05880

12. (R)-3-Hydroxytetradecanoly-[acyl-carrier-protein]:UDP-N-acetyl-glucosamine 3-O-(3-hydroxytetradecanoyl)transferase, EC 2.3.1.129
   UDP-N-acetylglucosamine + H+ + HMA -> UDP-3-O-(beta-hydroxymyristoyl)-N-acetylglucosamine + ACP  (cytosol)
   Genes: NBPJEL_06110 and NBPJEL_06945

13. UDP-3-O-[(3R)-3-hydroxymyristoyl]-N-acetylglucosamine amidohydrolase, EC 3.5.1.108
   H2O + UDP-3-O-(beta-hydroxymyristoyl)-N-acetylglucosamine <-> Acetate + UDP-3-O-(beta-hydroxymyristoyl)-D-glucosamine  (cytosol)
   Genes: NBPJEL_06955

14. (3R)-3-hydroxymyristoyl-[acyl-carrier protein]:UDP-3-O-[(3R)-3-hydroxymyristoyl]-alpha-D-glucosamine N-acetyltransferase, EC 2.3.1.191
   UDP-3-O-(beta-hydroxymyristoyl)-D-glucosamine + HMA -> UDP-2,3-bis(3-hydroxytetradecanoyl)glucosamine + ACP  (cytosol)
   Genes: NBPJEL_06965

15. UDP-2,3-bis(3-hydroxytetradecanoyl)glucosamine:2,3-bis-(3-hydroxytetradecanoyl)-alpha-D-glucosaminyl-1-phosphate 2,3-bis(3-hydroxytetradecanoyl)-glucosaminyltransferase, EC 2.4.1.182
   UDP-2,3-bis(3-hydroxytetradecanoyl)glucosamine + Lipid X <-> UDP + Lipid A disaccharide  (cytosol)
   Genes: NBPJEL_06935

16. ATP:2,3,2',3'-tetrakis(3-hydroxytetradecanoyl)-D-glucosaminyl-beta-D-1,6-glucosaminyl-alpha-phosphate 4-O'-phosphotransferase, EC 2.7.1.130
   ATP + Lipid A disaccharide -> ADP + H+ + Lipid IV(A)  (cytosol)
   Genes: NBPJEL_06920

17. UDP-2,3-bis[(3R)-3-hydroxymyristoyl]-alpha-D-glucosamine 2,3-bis[(3R)-3-hydroxymyristoyl]-beta-D-glucosaminyl 1-phosphate phosphohydrolase, EC 3.6.1.54
   H2O + UDP-2,3-bis(3-hydroxytetradecanoyl)glucosamine -> 2 H+ + UMP + Lipid X  (cytosol)
   Genes: NBPJEL_06940

18. D-glycero-alpha-D-manno-heptose 7-phosphate aldose-ketose-isomerase, EC 5.3.1.28
   Sedoheptulose7-phosphate <-> (5R)-5-[(1R)-1-hydroxy-2-(phosphonatooxy)ethyl]-alpha-D-lyxopyranose  (cytosol)
   Genes: NBPJEL_05890

Genes: NBPJEL_06920, NBPJEL_06910, NBPJEL_05885, NBPJEL_06900, NBPJEL_05875, NBPJEL_06935, NBPJEL_06965, NBPJEL_05890, NBPJEL_06955, NBPJEL_06915, NBPJEL_06895, NBPJEL_06960, NBPJEL_06925, NBPJEL_06110, NBPJEL_06945, NBPJEL_06940, NBPJEL_05880